Nucleotide metabolism - Edwardsiella piscicida C07-087
KEGG pathway etc01232
Organism: Edwardsiella piscicida C07-087 (Prokaryotes > Bacteria > Enterobacteria > Edwardsiella)
Genes are placed on KEGG's reference pathway by orthology. The organism may not use every step.
Class: Pathway map

Deoxyribonucleotide biosynthesis, ADP/GDP/CDP/UDP => dATP/dGTP/dCTP/dUTP (module M00053, complete in this genome)
(1) ADP => dADP. dADP + Thioredoxin disulfide + H2O <=> Thioredoxin + ADP (R02017, EC 1.17.4.1). Catalysed by ribonucleoside-diphosphate reductase alpha chain: ETAC_11040; ribonucleoside-diphosphate reductase beta chain: nrdB (ETAC_11045).
(2) dADP <=> dATP. ATP + dADP <=> ADP + dATP (R01137, EC 2.7.4.6). Catalysed by nucleoside-diphosphate kinase: ETAC_13520.
(3) New starting compound: GDP => dGDP. dGDP + Thioredoxin disulfide + H2O <=> GDP + Thioredoxin (R02019, EC 1.17.4.1). Catalysed by ribonucleoside-diphosphate reductase alpha chain: ETAC_11040; ribonucleoside-diphosphate reductase beta chain: nrdB.
(4) dGDP <=> dGTP. ATP + dGDP <=> ADP + dGTP (R01857, EC 2.7.4.6). Catalysed by nucleoside-diphosphate kinase: ETAC_13520.
(5) New starting compound: CDP => dCDP. dCDP + Thioredoxin disulfide + H2O <=> Thioredoxin + CDP (R02024, EC 1.17.4.1). Catalysed by ribonucleoside-diphosphate reductase alpha chain: ETAC_11040; ribonucleoside-diphosphate reductase beta chain: nrdB.
(6) dCDP <=> dCTP. ATP + dCDP <=> ADP + dCTP (R02326, EC 2.7.4.6). Catalysed by nucleoside-diphosphate kinase: ETAC_13520.
(7) New starting compound: UDP <=> dUDP. dUDP + Thioredoxin disulfide + H2O <=> Thioredoxin + UDP (R02018, EC 1.17.4.1). Catalysed by ribonucleoside-diphosphate reductase alpha chain: ETAC_11040; ribonucleoside-diphosphate reductase beta chain: nrdB.
(8) dUDP <=> dUTP. ATP + dUDP <=> ADP + dUTP (R02331, EC 2.7.4.6). Catalysed by nucleoside-diphosphate kinase: ETAC_13520.

Pyrimidine deoxyribonucleotide biosynthesis, UDP => dTTP (module M00938, complete in this genome)
(1) UDP <=> dUDP. Reaction R02018 (ETAC_11040, nrdB), as in step 7 of module M00053.
(2) dUDP <=> dUTP. Reaction R02331 (ETAC_13520), as in step 8 of module M00053.
(3) dUTP => dUMP. dUTP + H2O <=> dUMP + Diphosphate (R02100, EC 3.6.1.23). Catalysed by dUTP diphosphatase: dut (ETAC_00180).
(4) dUMP => dTMP. dUMP + 5,10-Methylenetetrahydrofolate <=> Dihydrofolate + dTMP (R02101, EC 2.1.1.45). Catalysed by thymidylate synthase: ETAC_03395.
(5) dTMP => dTDP. ATP + dTMP <=> ADP + dTDP (R02094, EC 2.7.4.9). Catalysed by dTMP kinase: tmk (ETAC_09945).
(6) dTDP <=> dTTP. ATP + dTDP <=> ADP + dTTP (R02093, EC 2.7.4.6). Catalysed by nucleoside-diphosphate kinase: ETAC_13520.

Guanine ribonucleotide biosynthesis, IMP => GDP,GTP (module M00050, complete in this genome)
(1) IMP => Xanthosine 5'-phosphate. IMP + NAD+ + H2O <=> Xanthosine 5'-phosphate + NADH + H+ (R01130, EC 1.1.1.205). Catalysed by IMP dehydrogenase: ETAC_13425.
(2) Xanthosine 5'-phosphate => GMP. ATP + Xanthosine 5'-phosphate + Ammonia <=> AMP + Diphosphate + GMP (R01230, EC 6.3.5.2). Catalysed by GMP synthase (glutamine-hydrolysing): guaA (ETAC_13420). Alternatively: ATP + Xanthosine 5'-phosphate + L-Glutamine + H2O <=> AMP + Diphosphate + GMP + L-Glutamate (R01231, EC 6.3.5.2). Catalysed by GMP synthase (glutamine-hydrolysing): guaA.
(3) GMP <=> GDP. ATP + GMP <=> ADP + GDP (R00332, EC 2.7.4.8). Catalysed by guanylate kinase: gmk (ETAC_00150).
(4) GDP <=> GTP. ATP + GDP <=> ADP + GTP (R00330, EC 2.7.4.6). Catalysed by nucleoside-diphosphate kinase: ETAC_13520.

Pyrimidine ribonucleotide biosynthesis, UMP => UDP/UTP,CDP/CTP (module M00052, complete in this genome)
(1) UMP <=> UDP. ATP + UMP <=> ADP + UDP (R00158, EC 2.7.4.22). Catalysed by uridylate kinase: pyrH (ETAC_03570).
(2) UDP <=> UTP. ATP + UDP <=> ADP + UTP (R00156, EC 2.7.4.6). Catalysed by nucleoside-diphosphate kinase: ETAC_13520.
(3) UTP => CTP. ATP + UTP + Ammonia <=> ADP + Orthophosphate + CTP (R00571, EC 6.3.4.2). Catalysed by CTP synthase: pyrG (ETAC_13115). Alternatively: ATP + UTP + L-Glutamine + H2O <=> ADP + Orthophosphate + CTP + L-Glutamate (R00573, EC 6.3.4.2). Catalysed by CTP synthase: pyrG.
(4) CTP <=> CDP. ATP + CDP <=> ADP + CTP (R00570, EC 2.7.4.6). Catalysed by nucleoside-diphosphate kinase: ETAC_13520.

Adenine ribonucleotide degradation, AMP => Urate (module M00958, complete in this genome)
(1) AMP => IMP. Reaction R00181. No gene is listed for this step.
(2) IMP => Inosine. IMP + H2O <=> Inosine + Orthophosphate (R01126, EC 3.1.3.5, 3.1.3.-). Catalysed by 5'-nucleotidase: ETAC_12600; 5'/3'-nucleotidase: surE (ETAC_13850); 5'-nucleotidase / UDP-sugar diphosphatase: ushA (ETAC_04925); GMP/IMP 5'-nucleotidase: ETAC_15600.
(3) From the substrate of step 1: AMP => Adenosine. AMP + H2O <=> Adenosine + Orthophosphate (R00183, EC 3.1.3.5). Catalysed by 5'-nucleotidase: ETAC_12600; 5'/3'-nucleotidase: surE; 5'-nucleotidase / UDP-sugar diphosphatase: ushA.
(4) Adenosine => Inosine. Adenosine + H2O <=> Inosine + Ammonia (R01560, EC 3.5.4.4). Catalysed by adenosine deaminase: ETAC_07830; purine-nucleoside/S-methyl-5'-thioadenosine phosphorylase / adenosine deaminase: ETAC_13635.
(5) Inosine <=> Hypoxanthine. Inosine + Orthophosphate <=> Hypoxanthine + alpha-D-Ribose 1-phosphate (R01863, EC 2.4.2.1). Catalysed by purine-nucleoside phosphorylase: ETAC_13390; purine-nucleoside phosphorylase: ETAC_02370; purine-nucleoside/S-methyl-5'-thioadenosine phosphorylase / adenosine deaminase: ETAC_13635; purine/pyrimidine-nucleoside phosphorylase: ETAC_05110.
(6) Hypoxanthine => Xanthine. Hypoxanthine + NAD+ + H2O <=> Xanthine + NADH + H+ (R01768, EC 1.17.1.4). Catalysed by xanthine dehydrogenase molybdenum-binding subunit: ETAC_02855; xanthine dehydrogenase FAD-binding subunit: ETAC_02850; xanthine dehydrogenase iron-sulfur-binding subunit: ETAC_02845.
(7) Xanthine => Urate. Xanthine + NAD+ + H2O <=> Urate + NADH + H+ (R02103, EC 1.17.1.4). Catalysed by xanthine dehydrogenase molybdenum-binding subunit: ETAC_02855; xanthine dehydrogenase FAD-binding subunit: ETAC_02850; xanthine dehydrogenase iron-sulfur-binding subunit: ETAC_02845.

Adenine ribonucleotide biosynthesis, IMP => ADP,ATP (module M00049, complete in this genome)
(1) IMP => N6-(1,2-Dicarboxyethyl)-AMP. GTP + IMP + L-Aspartate <=> GDP + Orthophosphate + N6-(1,2-Dicarboxyethyl)-AMP (R01135, EC 6.3.4.4). Catalysed by adenylosuccinate synthase: ETAC_01560.
(2) N6-(1,2-Dicarboxyethyl)-AMP => AMP. N6-(1,2-Dicarboxyethyl)-AMP <=> Fumarate + AMP (R01083, EC 4.3.2.2). Catalysed by adenylosuccinate lyase: ETAC_09770.
(3) AMP <=> ADP. ATP + AMP <=> 2 ADP (R00127, EC 2.7.4.3). Catalysed by adenylate kinase: ETAC_04890.
(4) ADP <=> ATP. ATP + NDP <=> ADP + Nucleoside triphosphate (R00331, EC 2.7.4.6). Catalysed by nucleoside-diphosphate kinase: ETAC_13520.

Guanine ribonucleotide degradation, GMP => Urate (module M00959, complete in this genome)
(1) GMP => Guanosine. GMP + H2O <=> Guanosine + Orthophosphate (R01227, EC 3.1.3.5, 3.1.3.-). Catalysed by 5'-nucleotidase: ETAC_12600; 5'/3'-nucleotidase: surE; 5'-nucleotidase / UDP-sugar diphosphatase: ushA; GMP/IMP 5'-nucleotidase: ETAC_15600.
(2) Guanosine <=> Guanine. Guanosine + Orthophosphate <=> Guanine + alpha-D-Ribose 1-phosphate (R02147, EC 2.4.2.1). Catalysed by purine-nucleoside phosphorylase: ETAC_13390; purine-nucleoside phosphorylase: ETAC_02370; purine-nucleoside/S-methyl-5'-thioadenosine phosphorylase / adenosine deaminase: ETAC_13635; purine/pyrimidine-nucleoside phosphorylase: ETAC_05110.
(3) Guanine => Xanthine. Guanine + H2O <=> Xanthine + Ammonia (R01676, EC 3.5.4.3). Catalysed by guanine deaminase: ETAC_04090, ETAC_15075.
(4) Xanthine => Urate. Reaction R02103 (ETAC_02855, ETAC_02850, ETAC_02845), as in step 7 of module M00958.

Further reactions
- AMP => Adenine. AMP + H2O <=> Adenine + D-Ribose 5-phosphate (R00182, EC 3.2.2.4). Catalysed by AMP nucleosidase: ETAC_08585; pyrimidine/purine-5'-nucleotide nucleosidase: ETAC_03490.
- Adenine <=> AMP. AMP + Diphosphate <=> Adenine + 5-Phospho-alpha-D-ribose 1-diphosphate (R00190, EC 2.4.2.7). Catalysed by adenine phosphoribosyltransferase: ETAC_04865.
- Adenine => Hypoxanthine. Adenine + H2O <=> Hypoxanthine + Ammonia (R01244, EC 3.5.4.2). Catalysed by adenine deaminase: ETAC_17035.
- Hypoxanthine => IMP. IMP + Diphosphate <=> Hypoxanthine + 5-Phospho-alpha-D-ribose 1-diphosphate (R01132, EC 2.4.2.8). Catalysed by hypoxanthine phosphoribosyltransferase: ETAC_03240.
- GMP => IMP. IMP + Ammonia + NADP+ <=> GMP + NADPH + H+ (R01134, EC 1.7.1.7). Catalysed by GMP reductase: ETAC_03155.
- dGTP => Deoxyguanosine. dGTP + H2O <=> Deoxyguanosine + Triphosphate (R01856, EC 3.1.5.1). Catalysed by dGTPase: dgt (ETAC_13355).
- dGMP => Deoxyguanosine. dGMP + H2O <=> Deoxyguanosine + Orthophosphate (R01968, EC 3.1.3.5, 3.1.3.89). Catalysed by 5'-nucleotidase: ETAC_12600; 5'/3'-nucleotidase: surE; 5'-deoxynucleotidase: ETAC_11305; 5'-nucleotidase / UDP-sugar diphosphatase: ushA.
- Deoxyguanosine <=> Guanine. Deoxyguanosine + Orthophosphate <=> Guanine + 2-Deoxy-D-ribose 1-phosphate (R01969, EC 2.4.2.1). Catalysed by purine-nucleoside phosphorylase: ETAC_13390; purine-nucleoside phosphorylase: ETAC_02370.
- Guanine => GMP. GMP + Diphosphate <=> Guanine + 5-Phospho-alpha-D-ribose 1-diphosphate (R01229, EC 2.4.2.22, 2.4.2.8). Catalysed by hypoxanthine phosphoribosyltransferase: ETAC_03240; xanthine phosphoribosyltransferase: ETAC_03835.
- dGMP <=> dGDP. ATP + dGMP <=> ADP + dGDP (R02090, EC 2.7.4.8). Catalysed by guanylate kinase: gmk.
- CMP => Cytosine. CMP + H2O <=> Cytosine + D-Ribose 5-phosphate (R00510, EC 3.2.2.10). Catalysed by pyrimidine/purine-5'-nucleotide nucleosidase: ETAC_03490.
- Cytosine => Uracil. Cytosine + H2O <=> Uracil + Ammonia (R00974, EC 3.5.4.1). Catalysed by cytosine/creatinine deaminase: ETAC_15510.
- Uracil => UMP. UMP + Diphosphate <=> Uracil + 5-Phospho-alpha-D-ribose 1-diphosphate (R00966, EC 2.4.2.9). Catalysed by uracil phosphoribosyltransferase: ETAC_05190.
- UMP => Uridine. UMP + H2O <=> Uridine + Orthophosphate (R00963, EC 3.1.3.5, 3.1.3.-). Catalysed by 5'-nucleotidase: ETAC_12600; 5'/3'-nucleotidase: surE; pyrimidine 5'-nucleotidase: ETAC_04475; 5'-nucleotidase / UDP-sugar diphosphatase: ushA.
- Uridine => UMP. ATP + Uridine <=> ADP + UMP (R00964, EC 2.7.1.48). Catalysed by uridine kinase: ETAC_05650.
- UMP => Uracil. UMP + H2O <=> Uracil + D-Ribose 5-phosphate (R12955, EC 3.2.2.10). Catalysed by pyrimidine/purine-5'-nucleotide nucleosidase: ETAC_03490.
- Uridine => UMP. GTP + Uridine <=> GDP + UMP (R00968, EC 2.7.1.48). Catalysed by uridine kinase: ETAC_05650.
- Uridine => Uracil. Uridine + H2O <=> Uracil + D-Ribose (R01080, EC 3.2.2.3, 3.2.2.8). Catalysed by pyrimidine-specific ribonucleoside hydrolase: rihA (ETAC_12665).
- Uridine <=> Uracil. Uridine + Orthophosphate <=> Uracil + alpha-D-Ribose 1-phosphate (R01876, EC 2.4.2.2, 2.4.2.3). Catalysed by uridine phosphorylase: ETAC_00570, ETAC_14345; purine/pyrimidine-nucleoside phosphorylase: ETAC_05110.
- CMP => Cytidine. CMP + H2O <=> Cytidine + Orthophosphate (R00511, EC 3.1.3.5, 3.1.3.-). Catalysed by 5'-nucleotidase: ETAC_12600; 5'/3'-nucleotidase: surE; pyrimidine 5'-nucleotidase: ETAC_04475; 5'-nucleotidase / UDP-sugar diphosphatase: ushA.
- Cytidine => CMP. ATP + Cytidine <=> ADP + CMP (R00513, EC 2.7.1.48). Catalysed by uridine kinase: ETAC_05650.
- CMP <=> CDP. ATP + CMP <=> ADP + CDP (R00512, EC 2.7.4.25). Catalysed by CMP/dCMP kinase: cmk (ETAC_10325).
- Cytidine => CMP. GTP + Cytidine <=> GDP + CMP (R00517, EC 2.7.1.48). Catalysed by uridine kinase: ETAC_05650.
- Cytidine => Uridine. Cytidine + H2O <=> Uridine + Ammonia (R01878, EC 3.5.4.5). Catalysed by cytidine deaminase: ETAC_05565.
- Cytidine => Cytosine. Cytidine + H2O <=> Cytosine + D-Ribose (R02137, EC 3.2.2.8). Catalysed by pyrimidine-specific ribonucleoside hydrolase: rihA.
- Cytidine <=> Cytosine. Cytidine + Orthophosphate <=> Cytosine + alpha-D-Ribose 1-phosphate (R02296, EC 2.4.2.2). Catalysed by purine/pyrimidine-nucleoside phosphorylase: ETAC_05110.
- dCTP => dCMP. dCTP + H2O <=> dCMP + Diphosphate (R01668, EC 3.6.1.65). Catalysed by (d)CTP diphosphatase: ETAC_07035.
- dUMP => dUDP. ATP + dUMP <=> ADP + dUDP (R02098, EC 2.7.4.9). Catalysed by dTMP kinase: tmk.
- dUMP => Deoxyuridine. dUMP + H2O <=> Deoxyuridine + Orthophosphate (R02102, EC 3.1.3.5, 3.1.3.89, 3.1.3.-). Catalysed by 5'-nucleotidase: ETAC_12600; 5'/3'-nucleotidase: surE; 5'-deoxynucleotidase: ETAC_11305; pyrimidine 5'-nucleotidase: ETAC_04475; 5'-nucleotidase / UDP-sugar diphosphatase: ushA.
- Deoxyuridine => dUMP. ATP + Deoxyuridine <=> ADP + dUMP (R02099, EC 2.7.1.21). Catalysed by thymidine kinase: ETAC_07075.
- dCMP => Deoxycytidine. dCMP + H2O <=> Deoxycytidine + Orthophosphate (R01664, EC 3.1.3.5, 3.1.3.89, 3.1.3.-). Catalysed by 5'-nucleotidase: ETAC_12600; 5'/3'-nucleotidase: surE; 5'-deoxynucleotidase: ETAC_11305; pyrimidine 5'-nucleotidase: ETAC_04475; 5'-nucleotidase / UDP-sugar diphosphatase: ushA.
- dCMP <=> dCDP. ATP + dCMP <=> ADP + dCDP (R01665, EC 2.7.4.25). Catalysed by CMP/dCMP kinase: cmk.
- Deoxycytidine => Deoxyuridine. Deoxycytidine + H2O <=> Deoxyuridine + Ammonia (R02485, EC 3.5.4.5). Catalysed by cytidine deaminase: ETAC_05565.
- dCTP => dUTP. dCTP + H2O <=> dUTP + Ammonia (R02325, EC 3.5.4.13). Catalysed by dCTP deaminase: dcd (ETAC_05660).
- dTMP => Thymidine. dTMP + H2O <=> Thymidine + Orthophosphate (R01569, EC 3.1.3.5, 3.1.3.89, 3.1.3.-). Catalysed by 5'-nucleotidase: ETAC_12600; 5'/3'-nucleotidase: surE; 5'-deoxynucleotidase: ETAC_11305; pyrimidine 5'-nucleotidase: ETAC_04475; 5'-nucleotidase / UDP-sugar diphosphatase: ushA.
- Thymidine => dTMP. ATP + Thymidine <=> ADP + dTMP (R01567, EC 2.7.1.21). Catalysed by thymidine kinase: ETAC_07075.
- dTMP => Thymine. dTMP + H2O <=> Thymine + 2-Deoxy-D-ribose 1-phosphate (R12956, EC 3.2.2.10). Catalysed by pyrimidine/purine-5'-nucleotide nucleosidase: ETAC_03490.
- Thymidine <=> Thymine. Thymidine + Orthophosphate <=> Thymine + 2-Deoxy-D-ribose 1-phosphate (R01570, EC 2.4.2.2, 2.4.2.4). Catalysed by thymidine phosphorylase: ETAC_02360; purine/pyrimidine-nucleoside phosphorylase: ETAC_05110.
- dTTP => dTMP. dTTP + H2O <=> dTMP + Diphosphate (R11323, EC 3.6.1.9, 3.6.1.-). Catalysed by nucleoside triphosphate diphosphatase: mazG (ETAC_13120); nucleoside triphosphate pyrophosphatase: ETAC_14945.
- Inosine <=> IMP. ATP + Inosine <=> ADP + IMP (R01131, EC 2.7.1.73). Catalysed by inosine kinase: ETAC_04900.
- Adenosine <=> Adenine. Adenosine + Orthophosphate <=> Adenine + alpha-D-Ribose 1-phosphate (R01561, EC 2.4.2.1). Catalysed by purine-nucleoside phosphorylase: ETAC_13390; purine-nucleoside phosphorylase: ETAC_02370; purine-nucleoside/S-methyl-5'-thioadenosine phosphorylase / adenosine deaminase: ETAC_13635; purine/pyrimidine-nucleoside phosphorylase: ETAC_05110.
- Xanthine => Xanthosine 5'-phosphate. Xanthosine 5'-phosphate + Diphosphate <=> Xanthine + 5-Phospho-alpha-D-ribose 1-diphosphate (R02142, EC 2.4.2.22, 2.4.2.8). Catalysed by hypoxanthine phosphoribosyltransferase: ETAC_03240; xanthine phosphoribosyltransferase: ETAC_03835.
- Xanthosine 5'-phosphate => Xanthosine. Xanthosine 5'-phosphate + H2O <=> Xanthosine + Orthophosphate (R02719, EC 3.1.3.5). Catalysed by 5'-nucleotidase: ETAC_12600; 5'/3'-nucleotidase: surE; 5'-nucleotidase / UDP-sugar diphosphatase: ushA.
- Xanthosine <=> Xanthine. Xanthosine + Orthophosphate <=> Xanthine + alpha-D-Ribose 1-phosphate (R02297, EC 2.4.2.1). Catalysed by purine-nucleoside phosphorylase: ETAC_13390; purine-nucleoside phosphorylase: ETAC_02370; purine/pyrimidine-nucleoside phosphorylase: ETAC_05110.
- ATP => AMP. ATP + H2O <=> AMP + Diphosphate (R00087, EC 3.6.1.9). Catalysed by nucleoside triphosphate diphosphatase: mazG.
- ATP => dATP. ATP + Formate <=> dATP + CO2 + H2O (R11634, EC 1.1.98.6). Catalysed by ribonucleoside-triphosphate reductase (formate): ETAC_01890.
- GTP => GMP. GTP + H2O <=> GMP + Diphosphate (R00426, EC 3.6.1.9). Catalysed by nucleoside triphosphate diphosphatase: mazG.
- GTP => dGTP. GTP + Formate <=> dGTP + CO2 + H2O (R11633, EC 1.1.98.6). Catalysed by ribonucleoside-triphosphate reductase (formate): ETAC_01890.
- UTP => UMP. UTP + H2O <=> UMP + Diphosphate (R00662, EC 3.6.1.9, 3.6.1.-). Catalysed by nucleoside triphosphate diphosphatase: mazG; nucleoside triphosphate pyrophosphatase: ETAC_14945; UTP pyrophosphatase: ETAC_01980.
- UTP => dUTP. UTP + Formate <=> dUTP + CO2 + H2O (R11635, EC 1.1.98.6). Catalysed by ribonucleoside-triphosphate reductase (formate): ETAC_01890.
- CTP => CMP. CTP + H2O <=> CMP + Diphosphate (R00515, EC 3.6.1.65, 3.6.1.9, 3.6.1.-). Catalysed by nucleoside triphosphate diphosphatase: mazG; nucleoside triphosphate pyrophosphatase: ETAC_14945; (d)CTP diphosphatase: ETAC_07035.
- CTP => dCTP. CTP + Formate <=> dCTP + CO2 + H2O (R11636, EC 1.1.98.6). Catalysed by ribonucleoside-triphosphate reductase (formate): ETAC_01890.
- Guanosine <=> GMP. ATP + Guanosine <=> ADP + GMP (R01228, EC 2.7.1.73). Catalysed by inosine kinase: ETAC_04900.
- XTP => Xanthosine 5'-phosphate. XTP + H2O <=> Xanthosine 5'-phosphate + Diphosphate (R02720, EC 3.6.1.66). Catalysed by XTP/dITP diphosphohydrolase: ETAC_01150.
- dIDP <=> dITP. ATP + dIDP <=> ADP + dITP (R03530, EC 2.7.4.6). Catalysed by nucleoside-diphosphate kinase: ETAC_13520.
- dITP => 2'-Deoxyinosine 5'-phosphate. dITP + H2O <=> 2'-Deoxyinosine 5'-phosphate + Diphosphate (R03531, EC 3.6.1.66). Catalysed by XTP/dITP diphosphohydrolase: ETAC_01150.
- 2'-Deoxyinosine 5'-phosphate => Deoxyinosine. 2'-Deoxyinosine 5'-phosphate + H2O <=> Deoxyinosine + Orthophosphate (R12958, EC 3.1.3.5, 3.1.3.89). Catalysed by 5'-nucleotidase: ETAC_12600; 5'/3'-nucleotidase: surE; 5'-deoxynucleotidase: ETAC_11305; 5'-nucleotidase / UDP-sugar diphosphatase: ushA.
- Deoxyinosine <=> Hypoxanthine. Deoxyinosine + Orthophosphate <=> Hypoxanthine + 2-Deoxy-D-ribose 1-phosphate (R02748, EC 2.4.2.1). Catalysed by purine-nucleoside phosphorylase: ETAC_13390; purine-nucleoside phosphorylase: ETAC_02370.
- XTP => XDP. XTP + H2O <=> XDP + Orthophosphate (R12589, EC 3.6.1.73). Catalysed by inosine/xanthosine triphosphatase: ETAC_02640.
- ITP => IDP. ITP + H2O <=> IDP + Orthophosphate (R00719, EC 3.6.1.73). Catalysed by inosine/xanthosine triphosphatase: ETAC_02640.
- IDP <=> ITP. ATP + IDP <=> ADP + ITP (R00722, EC 2.7.4.6). Catalysed by nucleoside-diphosphate kinase: ETAC_13520.
- dAMP <=> dADP. ATP + dAMP <=> ADP + dADP (R01547, EC 2.7.4.3). Catalysed by adenylate kinase: ETAC_04890.
- dAMP => Deoxyadenosine. dAMP + H2O <=> Deoxyadenosine + Orthophosphate (R02088, EC 3.1.3.5, 3.1.3.89). Catalysed by 5'-nucleotidase: ETAC_12600; 5'/3'-nucleotidase: surE; 5'-deoxynucleotidase: ETAC_11305; 5'-nucleotidase / UDP-sugar diphosphatase: ushA.
- Deoxyadenosine => Deoxyinosine. Deoxyadenosine + H2O <=> Deoxyinosine + Ammonia (R02556, EC 3.5.4.4). Catalysed by adenosine deaminase: ETAC_07830.
- Deoxyadenosine <=> Adenine. Deoxyadenosine + Orthophosphate <=> Adenine + 2-Deoxy-D-ribose 1-phosphate (R02557, EC 2.4.2.1). Catalysed by purine-nucleoside phosphorylase: ETAC_13390; purine-nucleoside phosphorylase: ETAC_02370.

Modules complete in this genome
- Adenine ribonucleotide biosynthesis, IMP => ADP,ATP (M00049)
- Guanine ribonucleotide biosynthesis, IMP => GDP,GTP (M00050)
- Pyrimidine ribonucleotide biosynthesis, UMP => UDP/UTP,CDP/CTP (M00052)
- Deoxyribonucleotide biosynthesis, ADP/GDP/CDP/UDP => dATP/dGTP/dCTP/dUTP (M00053)
- Pyrimidine deoxyribonucleotide biosynthesis, UDP => dTTP (M00938)
- Guanine ribonucleotide degradation, GMP => Urate (M00959)
- Adenine ribonucleotide degradation, AMP => Urate (M00958)
